Exchange and demand reactions in an organism that the file does not name
Subsystem of Published model iCA1273, a genome-scale metabolic model of an organism that the file does not name. It holds 313 reactions.

Boundary reactions, cytosol, leaves the system: Aminoacetaldehyde; 4 hydroxy 5 methyl 3 2H furanone; Oxamate.

Boundary reactions, extra_organism, leaves the system: R Propane 1 2 diol; S Propane 1 2 diol; 1 4 alpha D glucan; 1 5 Diaminopentane; 2' 3' Cyclic AMP; 2' 3' Cyclic CMP; 2' 3' Cyclic GMP; 2' 3' Cyclic UMP; 2 3 diaminopropionate; meso 2 6 Diaminoheptanedioate; 2 Dehydro 3 deoxy D gluconate; 3 4 Dihydroxyphenylacetaldehyde; 3' AMP; 3' cmp; 3' GMP; 3 hydroxycinnamic acid; 3 3 hydroxy phenyl propionate; 3' UMP; 4 Aminobutanoate; 4 Hydroxyphenylacetaldehyde; 5 Dehydro D gluconate; L alanine D glutamate meso 2 6 diaminoheptanedioate D alanine; L alanine D glutamate meso 2 6 diaminoheptanedioate; Acetate; Acetoacetate; Acetaldehyde; N Acetyl D galactosamine 1 phosphate; N Acetyl D galactosamine; N Acetyl D glucosamine 1 phosphate; N Acetyl D glucosamine; N Acetyl D mannosamine; N Acetylmuramate; N Acetylneuraminate; 4 Amino 4 deoxy L arabinose modified core oligosaccharide lipid A; O Acetyl L serine; Adenine; Adenosine; Adenosylcobalamin; silver; Agmatine; 2 Oxoglutarate; beta Alanine; D Alanine; L Alanine; D Alanyl D alanine; D Allose; Allantoin; AMP; N Acetyl D glucosamine anhydrous N Acetylmuramic acid; L Arabinose; aerobactin minus Fe3; Aerobactin; L Arginine; L Ascorbate; L Asparagine; arsenite; L Aspartate; Butyrate n C4 0; butanesulfonate; Cobinamide; Cadmium; Cys Gly; Choline; Citrate; CMP; core oligosaccharide lipid A with abundances; coprogen; coprogen unloaded no Fe III; L Carnitine; Cytosine; Cu+; Hydrogen cyanide CHN; Cyanate CNO; D Cysteine; L Cysteine; Cytidine; Deoxyadenosine; dAMP; Decanoate n C10 0; dCMP; Deoxycytidine; Dodecanoate n C12 0; dGMP; Deoxyguanosine; Dihydroxyacetone; dIMP; Deoxyinosine; Dimethyl sulfide; Dimethyl sulfoxide; Dopamine; dTMP; dUMP; Deoxyuridine; enterobacterial common antigen x4 core oligosaccharide lipid A; phosphoethanolamine KDO 2 lipid A; Enterochelin; Ethanolamine; ethanesulfonate; Ethanol; D Fructose 6 phosphate; Formaldehyde; Fe III dicitrate; ferric 2 3 dihydroxybenzoylserine; Fe III hydroxamate; Fe III hydoxamate unloaded; Ferrichrome; Ferrichrome minus Fe III; Fe enterobactin; ferroxamine; ferroxamine minus Fe 3; Formate; D Fructose; fructoselysine; D Fructuronate; L Fucose; Fumarate; D Glucose 1 phosphate; sn Glycero 3 phosphocholine; sn Glycero 3 phosphoethanolamine; Glycerophosphoglycerol; sn Glycero 3 phospho 1 inositol; Glycerophosphoserine; D Glucose 6 phosphate; alpha D Galactose 1 phosphate; beta D Galactose; D Galactose; D Galactarate; D Galactonate; L Galactonate; Galactitol; D Galacturonate; D Glucosamine 6 phosphate; D Glucosamine; gamma butyrobetaine; GDP; D Gluconate; D Glucarate; D Glucuronate 1 phosphate; D Glucuronate; L Glutamine; L Glutamate; Glycine; D Glyceraldehyde; Glycine betaine; Glycerol 2 phosphate; Glycerol 3 phosphate; R Glycerate; Glycerol; Glycolate; GMP.

Boundary reactions, extra_organism, leaves the system: Guanosine; Oxidized glutathione; Reduced glutathione; GTP; Guanine; H2; Hydrogen peroxide; Hydrogen sulfide; hepta acylated core oligosaccharide lipid A E. coli; hepta acylated KDO 2 lipid A; Hexadecanoate n C16 0; Hexadecenoate n C16 1; Hg2+; L Histidine; L Homoserine; Hexanoate n C6 0; Hypoxanthine; L Idonate; L Isoleucine; IMP; Indole; myo Inositol; Inosine; Isethionic acid; KDO 2 lipid IV A; D Lactate; L Lactate; Lactose; L Leucine; cold adapted KDO 2 lipid A; KDO 2 lipid A; L Lysine; L Lyxose; D Malate; L Malate; Maltose; Maltohexaose; Maltopentaose; Maltotriose; Maltotetraose; D Mannose 6 phosphate; D Mannose; 2 alpha D Mannosyl D glycerate; Melibiose; D Methionine; L Methionine; L methionine R sulfoxide; L Methionine Sulfoxide; myo Inositol hexakisphosphate; S Methyl L methionine; D Mannitol; methanesulfonate; Nitrous oxide; Nicotinate; nickel; NMN; Nitrite; Nitrate; Nitric oxide NO; Superoxide anion; octadecanoate n C18 0; octadecenoate n C18 1; octanoate n C8 0; Ornithine; Orotate; Phenylacetaldehyde; Phenethylamine; L Phenylalanine; Protoheme; R Pantothenate; Propionate n C3 0; Propanal; Phenylpropanoate; Phosphonate; L Proline; L Prolinylglycine; psicoselysine; O Phospho L serine; Putrescine; Pyruvate; alpha D Ribose 5 phosphate; D Ribose; L Rhamnose; D Sorbitol; D Serine; L Serine; Shikimate; sulfur dioxide; Sulfite; Spermidine; Succinate; Sucrose; sulfoacetate; L tartrate; Taurine; Thiocyanate CNS; Thiamin; L Threonine; L Threonine O 3 phosphate; Thymine; Thymidine; trimethylamine; Trimethylamine N oxide; Trehalose; L Tryptophan; Thiosulfate; tetradecanoate n C14 0; tetradecenoate n C14 1; Tyramine; L Tyrosine; Phosphotyrosine; UDP N acetyl D glucosamine; UDP N acetyl D galactosamine; UDPglucose; UDPgalactose; UDP D glucuronate; UMP; Uracil; Urea; Uridine; L Valine; Xanthine; Xanthosine 5' phosphate; Xanthosine; D Xylose; L Xylulose; Cellobiose; Salicin; Raffinose; D Galactosamine; 3 Hydroxyphenylacetic acid; 4 Hydroxyphenylacetic acid; Phenylacetic acid; Penicillin G; 6 Aminopenicillanic acid; 3 Nitrotyramine; O6 antigen x4 core oligosaccharide lipid A.

Boundary reactions, extra_organism, both ways: Calcium; Cob I alamin; Chloride; CO2; Co2+; Cu2+; Fe2+; Fe3+; D Glucose; H2O; H+; potassium; magnesium; Mn2+; Molybdate; Sodium; Ammonium; O2; Phosphate; Sulfate; tungstate; Zinc.

Boundary reactions, periplasm, leaves the system: 2 3 2'3' Tetrakis beta hydroxymyristoyl D glucosaminyl 1 6 beta D glucosamine 1 4' bisphosphate.